AGORA2 Finegoldia magna ACS 171 V Col3: Methionine and cysteine metabolism
Organism: Finegoldia magna ACS 171 V Col3
12 reactions and 13 genes.

reaction | equation | compartment | EC | gene rule | PMID
Methyltransferase | 5 Methyltetrahydropteroyltri L glutamate + S-Adenosyl-L-homocysteine + H+ <=> S-Adenosyl-L-methionine + Tetrahydropteroyltri L glutamate | cytosol | 2.1.1.- | HMPREF9261_RS08560 | -
S-adenosylhomocysteine nucleosidase reversible | S-Adenosyl-L-homocysteine + H2O <=> Adenine + S-Ribosyl-L-homocysteine | cytosol | 3.2.2.9 | HMPREF9261_RS01550 and HMPREF9261_RS01550 | -
S-ribosylhomocysteine cleavage enzyme | S-Ribosyl-L-homocysteine => 4,5-dihydroxy-2,3-pentanedione + L-homocysteine | cytosol | 4.4.1.21 | HMPREF9261_RS06210 | -
Cystathionine Beta-Synthase | L-homocysteine + L-serine => L-cystathionine + H2O | cytosol | 4.2.1.22 | 768713.4.406_5.peg | -
5 methyltetrahydropteroyltriglutamate homocysteine S methyltransferase | 5 Methyltetrahydropteroyltri L glutamate + L-homocysteine => L-methionine + Tetrahydropteroyltri L glutamate | cytosol | 2.1.1.14 | 768713.4.1681_18.peg or 768713.4.410_20.peg | -
Methionine Adenosyltransferase | ATP + H2O + L-methionine => S-Adenosyl-L-methionine + phosphate + Diphosphate | cytosol | 2.5.1.6 | HMPREF9261_RS01110 | -
L-methionine-S-oxide reductase, reversible | L-Methionine Sulfoxide + Reduced thioredoxin <=> H2O + L-methionine + Oxidized thioredoxin | cytosol | 1.8.4.13, 1.8.4.14 | HMPREF9261_RS02450 | -
cysteine synthase (Thiosulfate) | O-Acetyl-L-serine + Reduced thioredoxin + thiosulfate(2-) <=> Acetate + L-cysteine + H+ + Sulfite + Oxidized thioredoxin | cytosol | 2.5.1.47 | HMPREF9261_RS01985 | -
Cysteine Desulfhydrase | L-cysteine + H2O => Hydrogen sulfide + Ammonium + Pyruvate | cytosol | 4.4.1.1 | HMPREF9261_RS05295 | -
cysteine synthase | O-Acetyl-L-serine + Hydrogen sulfide => Acetate + L-cysteine + H+ | cytosol | 2.5.1.47 | 768713.4.406_5.peg | -
Serine acetyltransferase (EC 2.3.1.30) | Acetyl-CoA + L-serine => O-Acetyl-L-serine + CoA | cytosol | 2.3.1.30 | 768713.4.405_1.peg | -
L-Serine Ammonia-Lyase Ec:4.3.1.17 | L-serine => Ammonium + Pyruvate | cytosol | 4.3.1.17 | HMPREF9261_RS05495 and HMPREF9261_RS05490 | -

Genes: HMPREF9261_RS08560, HMPREF9261_RS01550, HMPREF9261_RS05295, 768713.4.406_5.peg, HMPREF9261_RS01985, HMPREF9261_RS01110, HMPREF9261_RS02450, 768713.4.1681_18.peg, 768713.4.410_20.peg, HMPREF9261_RS06210, 768713.4.405_1.peg, HMPREF9261_RS05495, HMPREF9261_RS05490